Thiamine metabolism - Escherichia coli UM146
KEGG pathway elu00730
Organism: Escherichia coli UM146 (Prokaryotes > Bacteria > Enterobacteria > Escherichia)
Projected from a reference pathway through KEGG orthologs, so not all of it need apply to this organism.
Class: Metabolism > Metabolism of cofactors and vitamins

Thiamine biosynthesis, prokaryotes, AIR (+ DXP/tyrosine) => TMP/TPP (module M00127, complete in this genome):
1. Sulfur-carrier protein => Adenylyl-[sulfur-carrier protein]. Sulfur-carrier protein + ATP <=> Adenylyl-[sulfur-carrier protein] + Diphosphate (R07459, EC 2.7.7.73). Catalysed by sulfur carrier protein ThiS adenylyltransferase: UM146_16705.
2. Adenylyl-[sulfur-carrier protein] => Thiocarboxy-[sulfur-carrier protein]. [Enzyme]-S-sulfanylcysteine + Adenylyl-[sulfur-carrier protein] + Reduced acceptor <=> AMP + Thiocarboxy-[sulfur-carrier protein] + [Enzyme]-cysteine + Acceptor (R07461, EC 2.8.1.4). Catalysed by tRNA uracil 4-sulfurtransferase: UM146_15245.
3. New starting compound: L-Tyrosine => Iminoglycine. L-Tyrosine + S-Adenosyl-L-methionine + Reduced acceptor <=> Iminoglycine + 4-Cresol + 5'-Deoxyadenosine + L-Methionine + Acceptor (R10246, EC 4.1.99.19). Catalysed by 2-iminoacetate synthase: thiH (UM146_16720).
4. 1-Deoxy-D-xylulose 5-phosphate + Iminoglycine + Thiocarboxy-[sulfur-carrier protein] => 2-[(2R,5Z)-2-Carboxy-4-methylthiazol-5(2H)-ylidene]ethyl phosphate. 1-Deoxy-D-xylulose 5-phosphate + Iminoglycine + Thiocarboxy-[sulfur-carrier protein] <=> 2-[(2R,5Z)-2-Carboxy-4-methylthiazol-5(2H)-ylidene]ethyl phosphate + Sulfur-carrier protein + 2 H2O (R10247, EC 2.8.1.10). Catalysed by thiazole synthase: thiG (UM146_16715).
5. 2-[(2R,5Z)-2-Carboxy-4-methylthiazol-5(2H)-ylidene]ethyl phosphate => 2-(2-Carboxy-4-methylthiazol-5-yl)ethyl phosphate. Reaction R09977. No gene is listed for this step.
6. New starting compound: Aminoimidazole ribotide => 4-Amino-2-methyl-5-(phosphooxymethyl)pyrimidine. Aminoimidazole ribotide + S-Adenosyl-L-methionine <=> 4-Amino-2-methyl-5-(phosphooxymethyl)pyrimidine + 5'-Deoxyadenosine + L-Methionine + Formate + CO (R03472, EC 4.1.99.17). Catalysed by phosphomethylpyrimidine synthase: UM146_16695.
7. 4-Amino-2-methyl-5-(phosphooxymethyl)pyrimidine => 4-Amino-5-hydroxymethyl-2-methylpyrimidine diphosphate. ATP + 4-Amino-2-methyl-5-(phosphooxymethyl)pyrimidine <=> ADP + 4-Amino-5-hydroxymethyl-2-methylpyrimidine diphosphate (R04509, EC 2.7.4.7). Catalysed by hydroxymethylpyrimidine/phosphomethylpyrimidine kinase: UM146_06275.
8. 4-Amino-5-hydroxymethyl-2-methylpyrimidine diphosphate + 2-(2-Carboxy-4-methylthiazol-5-yl)ethyl phosphate => Thiamin monophosphate. 4-Amino-5-hydroxymethyl-2-methylpyrimidine diphosphate + 2-(2-Carboxy-4-methylthiazol-5-yl)ethyl phosphate <=> Thiamin monophosphate + Diphosphate + CO2 (R10712, EC 2.5.1.3). Catalysed by thiamine-phosphate pyrophosphorylase: UM146_16700.
9. Thiamin monophosphate => Thiamin diphosphate. ATP + Thiamin monophosphate <=> ADP + Thiamin diphosphate (R00617, EC 2.7.4.16). Catalysed by thiamine-monophosphate kinase: UM146_15275.

Thiamine salvage pathway, HMP/HET => TMP (module M00899, complete in this genome):
1. 5-(2-Hydroxyethyl)-4-methylthiazole => 4-Methyl-5-(2-phosphooxyethyl)thiazole. ATP + 5-(2-Hydroxyethyl)-4-methylthiazole <=> ADP + 4-Methyl-5-(2-phosphooxyethyl)thiazole (R04448, EC 2.7.1.50). Catalysed by hydroxyethylthiazole kinase: UM146_06270.
2. New starting compound: 4-Amino-5-hydroxymethyl-2-methylpyrimidine => 4-Amino-2-methyl-5-(phosphooxymethyl)pyrimidine. ATP + 4-Amino-5-hydroxymethyl-2-methylpyrimidine <=> ADP + 4-Amino-2-methyl-5-(phosphooxymethyl)pyrimidine (R03471, EC 2.7.1.49). Catalysed by hydroxymethylpyrimidine/phosphomethylpyrimidine kinase: UM146_06275.
3. 4-Amino-2-methyl-5-(phosphooxymethyl)pyrimidine => 4-Amino-5-hydroxymethyl-2-methylpyrimidine diphosphate. Reaction R04509 (UM146_06275), as in step 7 of module M00127.
4. 4-Amino-5-hydroxymethyl-2-methylpyrimidine diphosphate + 4-Methyl-5-(2-phosphooxyethyl)thiazole => Thiamin monophosphate. 4-Amino-5-hydroxymethyl-2-methylpyrimidine diphosphate + 4-Methyl-5-(2-phosphooxyethyl)thiazole <=> Diphosphate + Thiamin monophosphate (R03223, EC 2.5.1.3). Catalysed by thiamine-phosphate pyrophosphorylase: UM146_16700.

Further reactions:
  Thiamin monophosphate => Thiamine. Thiamin monophosphate + H2O <=> Thiamine + Orthophosphate (R02135, EC 3.1.3.1, 3.1.3.100). Catalysed by alkaline phosphatase: UM146_15450; ribosome biogenesis GTPase / thiamine phosphate phosphatase: UM146_21055.
  Thiamin diphosphate => Thiamin monophosphate. Thiamin diphosphate + H2O <=> Thiamin monophosphate + Orthophosphate (R00615, EC 3.6.1.-). Catalysed by ribosome biogenesis GTPase / thiamine phosphate phosphatase: UM146_21055.
  Thiamin diphosphate => Thiamin triphosphate. Thiamin diphosphate + ADP <=> Thiamin triphosphate + AMP (R11319, EC 2.7.4.3). Catalysed by adenylate kinase: adk (UM146_14990).
  Thiamine => Thiamin monophosphate. ATP + Thiamine <=> ADP + Thiamin monophosphate (R02134, EC 2.7.1.89). Catalysed by thiamine kinase: thiK (UM146_11795).
  D-Glyceraldehyde 3-phosphate + Pyruvate => 1-Deoxy-D-xylulose 5-phosphate. Pyruvate + D-Glyceraldehyde 3-phosphate <=> 1-Deoxy-D-xylulose 5-phosphate + CO2 (R05636, EC 2.2.1.7). Catalysed by 1-deoxy-D-xylulose-5-phosphate synthase: UM146_15260.
  [Enzyme]-cysteine + L-Cysteine => [Enzyme]-S-sulfanylcysteine. [Enzyme]-cysteine + L-Cysteine <=> [Enzyme]-S-sulfanylcysteine + L-Alanine (R07460, EC 2.8.1.7). Catalysed by cysteine desulfurase: UM146_04050.

Compounds on the reference map, across all species:
NAD+; Pyridoxal phosphate; Pyruvate; Glycine; Thiamin diphosphate; L-Tyrosine; L-Cysteine; D-Glyceraldehyde 3-phosphate; Thiamine; Thiamin monophosphate; 4-Amino-5-hydroxymethyl-2-methylpyrimidine; Thiamine acetic acid; Thiamin triphosphate; Aminoimidazole ribotide; 5-(2-Hydroxyethyl)-4-methylthiazole; 4-Methyl-5-(2-phosphooxyethyl)thiazole; 4-Amino-2-methyl-5-(phosphooxymethyl)pyrimidine; 4-Amino-5-hydroxymethyl-2-methylpyrimidine diphosphate; Thiamine aldehyde; 1-Deoxy-D-xylulose 5-phosphate; Iminoglycine; Sulfur-carrier protein; [Enzyme]-cysteine; [Enzyme]-S-sulfanylcysteine; Adenylyl-[sulfur-carrier protein]; Thiocarboxy-[sulfur-carrier protein]; N-Formyl-4-amino-5-aminomethyl-2-methylpyrimidine; 2-[(2R,5Z)-2-Carboxy-4-methylthiazol-5(2H)-ylidene]ethyl phosphate; 2-(2-Carboxy-4-methylthiazol-5-yl)ethyl phosphate; 4-Amino-5-aminomethyl-2-methylpyrimidine; ADP-5-ethyl-4-methylthiazole-2-carboxylate

Modules complete in this genome:
  Thiamine biosynthesis, prokaryotes, AIR (+ DXP/tyrosine) => TMP/TPP (M00127)
  Thiamine salvage pathway, HMP/HET => TMP (M00899)

Related pathways:
  Glycolysis / Gluconeogenesis; Purine metabolism; Glycine, serine and threonine metabolism; Cysteine and methionine metabolism; Phenylalanine, tyrosine and tryptophan biosynthesis; Vitamin B6 metabolism
